A KEGG organism pathway
Organism: Sulfolobus acidocaldarius Ron12/I (Prokaryotes > Archaea > Thermoproteota > Sulfolobus)
Genes are placed on KEGG's reference pathway by orthology. The organism may not use every step.
Only part of this genome's gene assignments is listed here.

[Reactions]
- GTP => Formamidopyrimidine nucleoside triphosphate. GTP + H2O <=> Formamidopyrimidine nucleoside triphosphate (R00428, EC 3.5.4.16). Catalysed by GTP cyclohydrolase IA: folE (SacRon12I_07185).
- Formamidopyrimidine nucleoside triphosphate => 2,5-Diaminopyrimidine nucleoside triphosphate. Formamidopyrimidine nucleoside triphosphate + H2O <=> 2,5-Diaminopyrimidine nucleoside triphosphate + Formate (R05046, EC 3.5.4.16). Catalysed by GTP cyclohydrolase IA: folE.
- 2,5-Diaminopyrimidine nucleoside triphosphate <=> 2,5-Diamino-6-(5'-triphosphoryl-3',4'-trihydroxy-2'-oxopentyl)-amino-4-oxopyrimidine (R05048, EC 3.5.4.16). Catalysed by GTP cyclohydrolase IA: folE.
- 2,5-Diamino-6-(5'-triphosphoryl-3',4'-trihydroxy-2'-oxopentyl)-amino-4-oxopyrimidine => 7,8-Dihydroneopterin 3'-triphosphate. 7,8-Dihydroneopterin 3'-triphosphate + H2O <=> 2,5-Diamino-6-(5'-triphosphoryl-3',4'-trihydroxy-2'-oxopentyl)-amino-4-oxopyrimidine (R04639, EC 3.5.4.16). Catalysed by GTP cyclohydrolase IA: folE.
- 6-(Hydroxymethyl)-7,8-dihydropterin => 6-Hydroxymethyl-7,8-dihydropterin diphosphate. ATP + 6-(Hydroxymethyl)-7,8-dihydropterin <=> AMP + 6-Hydroxymethyl-7,8-dihydropterin diphosphate (R03503, EC 2.7.6.3). Catalysed by 2-amino-4-hydroxy-6-hydroxymethyldihydropteridine diphosphokinase: SacRon12I_04545.
- (8S)-3',8-Cyclo-7,8-dihydroguanosine 5'-triphosphate => Precursor Z. (8S)-3',8-Cyclo-7,8-dihydroguanosine 5'-triphosphate + H2O <=> Precursor Z + Diphosphate (R11372, EC 4.6.1.17). Catalysed by cyclic pyranopterin monophosphate synthase: SacRon12I_04375.
- 4a-Hydroxytetrahydrobiopterin => Dihydrobiopterin. 4a-Hydroxytetrahydrobiopterin <=> Dihydrobiopterin + H2O (R04734, EC 4.2.1.96). Catalysed by 4a-hydroxytetrahydrobiopterin dehydratase: phhB (SacRon12I_11455).
- 5-Phospho-alpha-D-ribose 1-diphosphate + 4-Hydroxybenzoate => 4-(beta-D-Ribofuranosyl)phenol 5'-phosphate. 5-Phospho-alpha-D-ribose 1-diphosphate + 4-Hydroxybenzoate <=> 4-(beta-D-Ribofuranosyl)phenol 5'-phosphate + CO2 + Diphosphate (R11102, EC 2.4.2.54). Catalysed by beta-ribofuranosylaminobenzene 5'-phosphate synthase: SacRon12I_07210.

The pathway described above: Folate biosynthesis - Sulfolobus acidocaldarius Ron12/I
KEGG pathway sacr00790
Class: Metabolism > Metabolism of cofactors and vitamins
